One subsystem of AGORA2 Bacillus pseudomycoides Rock3 17, a genome-scale metabolic model of Bacillus pseudomycoides Rock3 17, version 2.01: 4 reactions and 5 genes.

1. GTP Cyclohydrolase I, EC 3.5.4.16
   GTP + H2O => 7,8-dihydroneopterin 3-triphosphate(4-) + Formate + H+  (cytosol)
   Genes: 526999.3.2047_1.peg or 526999.3.2573_1.peg

2. Tetrahydrobiopterin-4A-Carbinolamine Dehydratase
   4a-hydroxytetrahydrobiopterin => 6,7-dihydrobiopterin + H2O  (cytosol)
   Genes: Bacillus_pseudomycoides_Rock3_17__.RAST.CDS.3846

3. 6, 7-Dihydropteridine Reductase, EC 1.5.1.34
   6,7-dihydrobiopterin + H+ + NADH => NAD+ + 5,6,7,8-tetrahydrobiopterin  (cytosol)
   Genes: Bacillus_pseudomycoides_Rock3_17__.RAST.CDS.4217 or Bacillus_pseudomycoides_Rock3_17__.RAST.CDS.2622

4. NADPH:6, 7-Dihydropteridine Oxidoreductase Ec:1.5.1.34
   6,7-dihydrobiopterin + H+ + NADPH => NADP+ + 5,6,7,8-tetrahydrobiopterin  (cytosol)
   Genes: Bacillus_pseudomycoides_Rock3_17__.RAST.CDS.2622 or Bacillus_pseudomycoides_Rock3_17__.RAST.CDS.4217

Genes: Bacillus_pseudomycoides_Rock3_17__.RAST.CDS.4217, Bacillus_pseudomycoides_Rock3_17__.RAST.CDS.2622, 526999.3.2047_1.peg, 526999.3.2573_1.peg, Bacillus_pseudomycoides_Rock3_17__.RAST.CDS.3846

Subsystem: Tetrahydrobiopterin metabolism